Pentose and glucuronate interconversions in Clostridiales bacterium CIM:MAG 131 (metagenomic species pangenome msp_0410)
Subsystem of Gut microbiome atlas model msp_0410, a genome-scale metabolic model of Clostridiales bacterium CIM:MAG 131 (metagenomic species pangenome msp_0410). It holds 22 reactions.
The model file names no subsystems; reactions are grouped by the subsystem or pathway that their identifiers have in BiGG, VMH, KEGG or MetaCyc, so a group may be only a fragment of its pathway.

1. 2,5-dioxopentanoate:NADP+ 5-oxidoreductase (rxn00196), EC 1.2.1.26
   H2O + NADP + 2,5-Dioxopentanoate → NADPH + 2-Oxoglutarate + 2 H+  (cytosol)

2. UTP:alpha-D-glucose-1-phosphate uridylyltransferase (rxn00213), EC 2.7.7.9
   UTP + Glucose-1-phosphate ⇌ PPi + UDP-glucose  (cytosol)

3. D-xylose:NADP+ 1-oxidoreductase (rxn01042), EC 1.1.1.179
   NADP + Xylose ⇌ NADPH + H+ + D-Xylonolactone  (cytosol)

4. D-Altronate hydro-lyase (rxn01122), EC 4.2.1.7
   D-Altronate → H2O + 2-keto-3-deoxygluconate  (cytosol)

5. ATP:D-xylulose 5-phosphotransferase (rxn01199), EC 2.7.1.17
   ATP + D-Lyxulose → ADP + D-Xylulose5-phosphate  (cytosol)

6. L-ribulose-5-phosphate 4-epimerase (rxn04082), EC 5.1.3.4
   L-ribulose-5-phosphate ⇌ D-Xylulose5-phosphate  (cytosol)

7. L-Arabitol:NAD+ 1-oxidoreductase (rxn01290), EC 1.1.1.21
   NADH + H+ + L-Arabinose → NAD + L-Lyxitol  (cytosol)

8. L-Arabitol:NADP+ 1-oxidoreductase (rxn01291), EC 1.1.1.21
   NADPH + H+ + L-Arabinose → NADP + L-Lyxitol  (cytosol)

9. L-Arabinose ketol-isomerase (rxn01292), EC 5.3.1.4
   L-Arabinose ⇌ L-Ribulose  (cytosol)

10. ATP:L-ribulose 5-phosphotransferase (rxn01763), EC 2.7.1.16
   ATP + L-Ribulose → ADP + L-ribulose-5-phosphate  (cytosol)

11. ATP:L-xylulose 5-phosphotransferase (rxn01389), EC 2.7.1.53
   ATP + L-Lyxulose → ADP + L-Xylulose 5-phosphate  (cytosol)

12. ATP:L-rhamnulose 1-phosphotransferase (rxn01390), EC 2.7.1.5
   ATP + L-Lyxulose ⇌ ADP + L-Xylulose 1-phosphate  (cytosol)

13. D-Galacturonate ketol-isomerase (rxn01457), EC 5.3.1.12
   D-Galacturonate ⇌ D-Tagaturonate  (cytosol)

14. D-Altronate:NAD+ 3-oxidoreductase (rxn01857), EC 1.1.1.58
   NAD + D-Altronate ⇌ NADH + H+ + D-Tagaturonate  (cytosol)

15. D-Mannonate:NAD+ 5-oxidoreductase (rxn01775), EC 1.1.1.57
   NAD + D-Mannonate ⇌ NADH + H+ + D-Fructuronate  (cytosol)

16. D-Glucuronate ketol-isomerase (rxn01080), EC 5.3.1.12
   Glucuronate ⇌ D-Fructuronate  (cytosol)

17. D-mannonate hydro-lyase (rxn03885), EC 4.2.1.8
   D-Mannonate → H2O + 2-keto-3-deoxygluconate  (cytosol)

18. ATP:3-dehydro-L-gulonate 6-phosphotransferase (rxn04930), EC 2.7.1.53
   ATP + 3-Dehydro-L-gulonate → ADP + 3-keto-L-gulonate-6-phosphate  (cytosol)

19. D-arabinitol:NADP+ oxidoreductase (rxn04941), EC 1.1.1.287
   NADPH + H+ + D-Lyxulose → NADP + D-Lyxitol  (cytosol)

20. D-arabinitol:NADP+ oxidoreductase (rxn04942), EC 1.1.1.287
   NADP + D-Lyxitol ⇌ NADPH + H+ + D-Ribulose  (cytosol)

21. ATP:D-ribulose 5-phosphotransferase (rxn01114), EC 2.7.1.16, 2.7.1.47
   ATP + D-Ribulose → ADP + D-Ribulose5-phosphate  (cytosol)

22. beta-D-Glucuronoside glucuronosohydrolase (rxn06005), EC 3.2.1.31
   H2O + Glucuronide → Alcohol + Glucuronate  (cytosol)